One subsystem of Prevotella_12 (cgj-tang/MAMBO_MCMC_run), a genome-scale metabolic model of an organism or community that the file does not name: 8 reactions and 8 genes.
The model file names no subsystems; reactions are grouped by the subsystem or pathway that their identifiers have in BiGG, VMH, KEGG or MetaCyc, so a group may be only a fragment of its pathway.

reaction | equation | compartment | EC | gene rule | PMID
ATP:2-dehydro-3-deoxy-D-gluconate 6-phosphotransferase | ATP + 2-keto-3-deoxygluconate <-> ADP + 2-Keto-3-deoxy-6-phosphogluconate | cytosol_0 | 2.7.1.178, 2.7.1.45 | (kb|g.2466.peg.2131) or (kb|g.2466.peg.1274) | -
2-dehydro-3-deoxy-D-gluconate-6-phosphate | 2-Keto-3-deoxy-6-phosphogluconate <-> Pyruvate + Glyceraldehyde3-phosphate | cytosol_0 | 4.1.2.-, 4.1.2.14 | (kb|g.2466.peg.2420) and (kb|g.2466.peg.2420) | -
Sedoheptulose-7-phosphate:D-glyceraldehyde-3-phosphate | Glyceraldehyde3-phosphate + Sedoheptulose7-phosphate <-> ribose-5-phosphate + D-Xylulose5-phosphate | cytosol_0 | 2.2.1.1 | kb|g.2466.peg.1389 | -
ATP:D-ribose-5-phosphate pyrophosphotransferase | ATP + ribose-5-phosphate <-> AMP + PRPP | cytosol_0 | 2.7.6.1 | kb|g.2466.peg.2499 | -
D-Ribose-5-phosphate ketol-isomerase | ribose-5-phosphate <-> D-Ribulose5-phosphate | cytosol_0 | 5.3.1.6 | kb|g.2466.peg.1150 | -
D-Ribulose-5-phosphate 3-epimerase | D-Ribulose5-phosphate <-> D-Xylulose5-phosphate | cytosol_0 | 5.1.3.1 | kb|g.2466.peg.1928 | -
2-Deoxy-D-ribose-5-phosphate acetaldehyde-lyase | deoxyribose-5-phosphate <-> Acetaldehyde + Glyceraldehyde3-phosphate | cytosol_0 | 4.1.2.4 | kb|g.2466.peg.410 | -
2-Deoxy-D-ribose 1-phosphate 1,5-phosphomutase | deoxyribose-1-phosphate -> deoxyribose-5-phosphate | cytosol_0 | 5.4.2.7 | unknown gene | -

Subsystem: Pentose phosphate pathway